Transport in an organism or community that the file does not name
Subsystem of MegaModel for ASV00082;seqs=402005;samples=650 from 1 members (ModelSEED/MicrobiomeNotebooks), a genome-scale metabolic model of an organism or community that the file does not name. It holds 62 reactions and 92 genes.
The model file names no subsystems; reactions are grouped by the subsystem or pathway that their identifiers have in BiGG, VMH, KEGG or MetaCyc, so a group may be only a fragment of its pathway.

1. N-Acetyl-D-glucosamine transport via PEP:Pyr PTS (ACGApts), EC 2.7.1.69
   Phosphoenolpyruvate [cytosol] + N-acetyl-D-glucosamine [extracellular space] → Pyruvate [cytosol] + N-acetyl-D-glucosamine 6-phosphate(2-) [cytosol]
   Genes: BN3261_RS14240 and unknown gene and BN3261_RS14240 and (BN3261_RS11755 or BN3261_RS04565)

2. Adenosylcobalamin transport via ABC system (ADOCBLabc)
   Adenosylcobalamin [extracellular space] + ATP [cytosol] + H2O [cytosol] → Adenosylcobalamin [cytosol] + ADP [cytosol] + H+ [cytosol] + phosphate [cytosol]
   Genes: BN3261_RS16715 and BN3261_RS16725 and BN3261_RS16720

3. arbutin transport via PEP:Pyr PTS (ARBTpts)
   Arbutin [extracellular space] + Phosphoenolpyruvate [cytosol] → Arbutin 6-phosphate [cytosol] + Pyruvate [cytosol]
   Genes: BN3261_RS14235 and (BN3261_RS11755 or BN3261_RS04565) and BN3261_RS14235 and BN3261_RS14235 and unknown gene

4. L-arabinose transport via ABC system (ARB_Dabc)
   D-Arabinose [extracellular space] + ATP [cytosol] + H2O [cytosol] → ADP [cytosol] + D-Arabinose [cytosol] + H+ [cytosol] + phosphate [cytosol]

5. L-arabinose transport via ABC system (ARBabc), EC 3.6.3.17
   L-arabinose [extracellular space] + ATP [cytosol] + H2O [cytosol] → ADP [cytosol] + L-arabinose [cytosol] + H+ [cytosol] + phosphate [cytosol]
   Genes: ((BN3261_RS00520 or BN3261_RS02840) and (BN3261_RS02845 or BN3261_RS01620 or BN3261_RS00515) and (BN3261_RS15780 or BN3261_RS01625 or BN3261_RS02850 or BN3261_RS00510)) or BN3261_RS09475 or BN3261_RS16350 or BN3261_RS16355 or BN3261_RS16360

6. Cob(II)alamin transport via ABC system (CBL2abc)
   Cob(II)alamin [extracellular space] + ATP [cytosol] + H2O [cytosol] → ADP [cytosol] + Cob(II)alamin [cytosol] + H+ [cytosol] + phosphate [cytosol]
   Genes: BN3261_RS16725 and BN3261_RS16720 and BN3261_RS16715

7. cadmium transport out via ABC system (CD2abc1), EC 3.6.3.3, 3.6.3.46
   Cadmium [cytosol] + ATP [cytosol] + H2O [cytosol] → Cadmium [extracellular space] + ADP [cytosol] + H+ [cytosol] + phosphate [cytosol]
   Genes: BN3261_RS02765 or BN3261_RS09460 or BN3261_RS06060

8. Cellobiose transport via ATP transporter (CELLBabc)
   cellobiose [extracellular space] + ATP [cytosol] + H2O [cytosol] → ADP [cytosol] + cellobiose [cytosol] + H+ [cytosol] + phosphate [cytosol]

9. cobalt transport in/out via permease (no H+) (COBALTt5)
   Co2+ [cytosol] ⇌ Co2+ [extracellular space]
   Genes: BN3261_RS07650

10. D-Alanine Transport via Proton Symport (DALAt2r)
   D-alanine [extracellular space] + H+ [extracellular space] ⇌ D-alanine [cytosol] + H+ [cytosol]
   Genes: BN3261_RS04765

11. iron (II) transport via ABC system (FE2abc)
   ATP [cytosol] + Fe2+ [extracellular space] + H2O [cytosol] → Fe2+ [cytosol] + ADP [cytosol] + H+ [cytosol] + phosphate [cytosol]
   Genes: BN3261_RS03690 or BN3261_RS16600

12. iron (III) transport via ABC system (FE3abc), EC 3.6.3.30
   ATP [cytosol] + Fe3+ [extracellular space] + H2O [cytosol] → Fe3+ [cytosol] + ADP [cytosol] + H+ [cytosol] + phosphate [cytosol]

13. Folate Transport via Proton Symport (FOLt)
   Folate [extracellular space] + H+ [extracellular space] ⇌ Folate [cytosol] + H+ [cytosol]

14. D-fructose transport via PEP:Pyr PTS (FRUpts)
   D-Fructose [extracellular space] + Phosphoenolpyruvate [cytosol] → D-Fructose 1-phosphate [cytosol] + Pyruvate [cytosol]
   Genes: unknown genes and (BN3261_RS11755 or BN3261_RS04565)

15. Galactitol transport via PEP:Pyr PTS (GALTpts)
   galactitol [extracellular space] + Phosphoenolpyruvate [cytosol] → Galactitol 1-phosphate [cytosol] + Pyruvate [cytosol]
   Genes: unknown genes and (BN3261_RS04565 or BN3261_RS11755) and unknown genes

16. D-glucosamine transport via PEP:Pyr PTS (GAMpts)
   D-Glucosamine [extracellular space] + Phosphoenolpyruvate [cytosol] → D-Glucosamine 6-phosphate [cytosol] + Pyruvate [cytosol]
   Genes: (BN3261_RS11755 or BN3261_RS04565) and unknown gene

17. D-glucose transport via ABC system (GLCabc), EC 3.6.3.17
   ATP [cytosol] + D-glucose [extracellular space] + H2O [cytosol] → ADP [cytosol] + D-glucose [cytosol] + H+ [cytosol] + phosphate [cytosol]
   Genes: ((BN3261_RS01620 or BN3261_RS00515 or BN3261_RS02845) and (BN3261_RS00520 or BN3261_RS02840) and (BN3261_RS15780 or BN3261_RS00510 or BN3261_RS02850 or BN3261_RS01625)) or BN3261_RS09475

18. D-glucose transport via PEP:Pyr PTS (GLCpts)
   D-glucose [extracellular space] + Phosphoenolpyruvate [cytosol] → D-Glucose 6-phosphate [cytosol] + Pyruvate [cytosol]
   Genes: (unknown gene and (BN3261_RS11755 or BN3261_RS04565) and unknown genes or (BN3261_RS16405 and BN3261_RS16405)

19. L-glutamate transport via ABC system (GLUabc), EC 3.6.3.21
   ATP [cytosol] + L-glutamate [extracellular space] + H2O [cytosol] → ADP [cytosol] + L-glutamate [cytosol] + H+ [cytosol] + phosphate [cytosol]
   Genes: BN3261_RS15740

20. L-glutamate transport via proton symport, reversible (GLUt2r)
   L-glutamate [extracellular space] + H+ [extracellular space] ⇌ L-glutamate [cytosol] + H+ [cytosol]
   Genes: BN3261_RS01690 or BN3261_RS05055 or BN3261_RS08900

21. sn-Glycerol 3-phosphate transport via ABC system (GLYC3Pabc), EC 3.6.3.20
   ATP [cytosol] + Glycerol 3-phosphate [extracellular space] + H2O [cytosol] → ADP [cytosol] + Glycerol 3-phosphate [cytosol] + H+ [cytosol] + phosphate [cytosol]
   Genes: BN3261_RS11910 or BN3261_RS09815 or BN3261_RS11915 or BN3261_RS09825 or BN3261_RS11920

22. Gly-Cys ABC transporter (GLYCYSabc)
   ATP [cytosol] + Gly-Cys [extracellular space] + H2O [cytosol] → ADP [cytosol] + Gly-Cys [cytosol] + H+ [cytosol] + phosphate [cytosol]
   Genes: BN3261_RS12495 or BN3261_RS10550 or BN3261_RS05355 or BN3261_RS10585 or BN3261_RS05345 or BN3261_RS05350 or BN3261_RS17310 or BN3261_RS12500 or BN3261_RS10555 or BN3261_RS10580 or BN3261_RS10560 or BN3261_RS05335 or BN3261_RS05960

23. Glycyl-L-tyrosine transport via ABC system (GLYTYRabc)
   ATP [cytosol] + Glycyl-L-tyrosine [extracellular space] + H2O [cytosol] → ADP [cytosol] + Glycyl-L-tyrosine [cytosol] + H+ [cytosol] + phosphate [cytosol]
   Genes: BN3261_RS12495 or BN3261_RS10550 or BN3261_RS05355 or BN3261_RS05345 or BN3261_RS10585 or BN3261_RS10555 or BN3261_RS12500 or BN3261_RS17310 or BN3261_RS05350 or BN3261_RS10580 or BN3261_RS10560 or BN3261_RS05335 or BN3261_RS05960

24. Heme transport via ABC system (HEMEti), EC 3.6.3.41
   ATP [cytosol] + H2O [cytosol] + Protoheme [extracellular space] → Protoheme [cytosol] + ADP [cytosol] + H+ [cytosol] + phosphate [cytosol]

25. L-histidine transport via ABC system (HISabc), EC 3.6.3.21
   ATP [cytosol] + H2O [cytosol] + L-histidine [extracellular space] → ADP [cytosol] + H+ [cytosol] + L-histidine [cytosol] + phosphate [cytosol]
   Genes: BN3261_RS02630

26. L-isoleucine transport via ABC system (ILEabc)
   ATP [cytosol] + H2O [cytosol] + L-isoleucine [extracellular space] → ADP [cytosol] + H+ [cytosol] + L-isoleucine [cytosol] + phosphate [cytosol]
   Genes: BN3261_RS16005 or BN3261_RS15985 or BN3261_RS15995 or BN3261_RS16000 or BN3261_RS15990

27. L-isoleucine reversible transport via proton symport (ILEt2r)
   H+ [extracellular space] + L-isoleucine [extracellular space] ⇌ H+ [cytosol] + L-isoleucine [cytosol]
   Genes: BN3261_RS14095

28. lactose transport via ABC system (import) (LCTSabc)
   ATP [cytosol] + H2O [cytosol] + Lactose [extracellular space] → ADP [cytosol] + H+ [cytosol] + Lactose [cytosol] + phosphate [cytosol]

29. L-leucine transport via ABC system (LEUabc)
   ATP [cytosol] + H2O [cytosol] + L-leucine [extracellular space] → ADP [cytosol] + H+ [cytosol] + L-leucine [cytosol] + phosphate [cytosol]
   Genes: BN3261_RS16005 or BN3261_RS15985 or BN3261_RS15995 or BN3261_RS16000 or BN3261_RS15990

30. L-leucine reversible transport via proton symport (LEUt2r)
   H+ [extracellular space] + L-leucine [extracellular space] ⇌ H+ [cytosol] + L-leucine [cytosol]
   Genes: BN3261_RS14095

31. maltohexaose transport via ABC system (MALTHXabc)
   ATP [cytosol] + H2O [cytosol] + Maltohexaose [extracellular space] → ADP [cytosol] + H+ [cytosol] + Maltohexaose [cytosol] + phosphate [cytosol]
   Genes: BN3261_RS15775 or BN3261_RS02480 or BN3261_RS02485

32. Maltotriose transport via ABC system (MALTTRabc), EC 3.6.3
   ATP [cytosol] + H2O [cytosol] + maltotriose [extracellular space] → ADP [cytosol] + H+ [cytosol] + maltotriose [cytosol] + phosphate [cytosol]
   Genes: unknown genes and (BN3261_RS15775 or BN3261_RS02480) and BN3261_RS02485

33. maltose transport via ABC system (MALTabc), EC 3.6.3.19
   ATP [cytosol] + H2O [cytosol] + Maltose [extracellular space] → ADP [cytosol] + H+ [cytosol] + Maltose [cytosol] + phosphate [cytosol]
   Genes: ((BN3261_RS01620 or BN3261_RS00515 or BN3261_RS02845) and (BN3261_RS02840 or BN3261_RS00520) and (BN3261_RS00510 or BN3261_RS15780 or BN3261_RS02850 or BN3261_RS01625)) or BN3261_RS09475 or (unknown gene and (BN3261_RS15775 or BN3261_RS02480) and BN3261_RS02485)

34. maltose transport via PEP:Pyr PTS (MALTpts)
   Maltose [extracellular space] + Phosphoenolpyruvate [cytosol] → Maltose 6-phosphate [cytosol] + Pyruvate [cytosol]
   Genes: BN3261_RS16405 and unknown gene and (BN3261_RS11755 or BN3261_RS04565) and BN3261_RS16405

35. mannotriose transport via ABC transporter (MANTRabc)
   ATP [cytosol] + H2O [cytosol] + mannotriose (beta-1,4) [extracellular space] → ADP [cytosol] + H+ [cytosol] + mannotriose (beta-1,4) [cytosol] + phosphate [cytosol]

36. mannose transport via ABC transporter (MANabc)
   ATP [cytosol] + H2O [cytosol] + D-Mannose [extracellular space] → ADP [cytosol] + H+ [cytosol] + D-Mannose [cytosol] + phosphate [cytosol]

37. D-mannose transport via PEP:Pyr PTS (MANpts)
   D-Mannose [extracellular space] + Phosphoenolpyruvate [cytosol] → D-Mannose 6-phosphate [cytosol] + Pyruvate [cytosol]
   Genes: BN3261_RS11265 or (unknown gene and BN3261_RS11270 and unknown gene and (BN3261_RS11755 or BN3261_RS04565) and BN3261_RS17345)

38. mannitol transport via PEP:Pyr PTS (MNLpts)
   D-Mannitol [extracellular space] + Phosphoenolpyruvate [cytosol] → D-Mannitol 1-phosphate [cytosol] + Pyruvate [cytosol]
   Genes: unknown genes and (BN3261_RS11755 or BN3261_RS04565) and unknown genes

39. manganese transport in via proton symport (MNt2)
   H+ [extracellular space] + Mn2+ [extracellular space] → Mn2+ [cytosol] + H+ [cytosol]

40. molybdate transport via ABC system (MOBDabc), EC 3.6.3.29
   ATP [cytosol] + H2O [cytosol] + Molybdate [extracellular space] → Molybdate [cytosol] + ADP [cytosol] + H+ [cytosol] + phosphate [cytosol]
   Genes: BN3261_RS09505

41. nitrite transport in via proton symport, reversible (NO2t2r)
   H+ [extracellular space] + Nitrite [extracellular space] ⇌ Nitrite [cytosol] + H+ [cytosol]
   Genes: BN3261_RS11555

42. L-phenylalanine reversible transport via proton symport (PHEt2r)
   H+ [extracellular space] + L-phenylalanine [extracellular space] ⇌ H+ [cytosol] + L-phenylalanine [cytosol]

43. phosphate transport via ABC system (PIabc), EC 3.6.3.27
   ATP [cytosol] + H2O [cytosol] + phosphate [extracellular space] → ADP [cytosol] + H+ [cytosol] + 2 phosphate [cytosol]
   Genes: BN3261_RS14930 and BN3261_RS14925 and BN3261_RS14915 and BN3261_RS14920

44. Putrescine-ABC transport (PTRCabc), EC 3.6.3.31
   ATP [cytosol] + H2O [cytosol] + Putrescine [extracellular space] → ADP [cytosol] + H+ [cytosol] + phosphate [cytosol] + Putrescine [cytosol]
   Genes: (BN3261_RS11785 or BN3261_RS11770) and BN3261_RS11780 and unknown genes and (BN3261_RS11760 or BN3261_RS11765) and unknown gene and (BN3261_RS11790 or BN3261_RS11775)

45. D-ribose transport via ABC system (RIBabc), EC 3.6.3.17
   ATP [cytosol] + H2O [cytosol] + D-ribose [extracellular space] → ADP [cytosol] + H+ [cytosol] + phosphate [cytosol] + D-ribose [cytosol]
   Genes: unknown gene and (BN3261_RS09060 or BN3261_RS09020) and unknown gene and BN3261_RS09025

46. salicin transport via PEP:Pyr PTS (SALCpts)
   Phosphoenolpyruvate [cytosol] + Salicin [extracellular space] → Pyruvate [cytosol] + Salicin 6-phosphate [cytosol]
   Genes: BN3261_RS14235 and unknown gene and (BN3261_RS11755 or BN3261_RS04565) and BN3261_RS14235 and BN3261_RS14235

47. L-serine reversible transport via proton symport (SERt2r)
   H+ [extracellular space] + L-serine [extracellular space] ⇌ H+ [cytosol] + L-serine [cytosol]

48. sulfate transport in via proton symport (SO4t2)
   H+ [extracellular space] + sulfate [extracellular space] ⇌ H+ [cytosol] + sulfate [cytosol]
   Genes: BN3261_RS12225

49. spermidine transport via ABC system (SPMDabc), EC 3.6.3.31
   ATP [cytosol] + H2O [cytosol] + Spermidine [extracellular space] → Spermidine [cytosol] + ADP [cytosol] + H+ [cytosol] + phosphate [cytosol]
   Genes: unknown gene and (BN3261_RS11760 or BN3261_RS11765) and unknown gene and (BN3261_RS11790 or BN3261_RS11775) and (BN3261_RS11770 or BN3261_RS11785) and BN3261_RS11780 and unknown gene

50. sucrose transport via PEP:Pyr PTS (SUCpts), EC 2.7.1.69
   Phosphoenolpyruvate [cytosol] + Sucrose [extracellular space] → Pyruvate [cytosol] + Sucrose 6-phosphate [cytosol]
   Genes: unknown gene and (BN3261_RS11755 or BN3261_RS04565) and BN3261_RS12985 and BN3261_RS12985

51. sulfate transport via ABC system (SULabc), EC 3.6.3.25
   ATP [cytosol] + H2O [cytosol] + sulfate [extracellular space] → ADP [cytosol] + H+ [cytosol] + phosphate [cytosol] + sulfate [cytosol]
   Genes: BN3261_RS13215 and (BN3261_RS13210 or BN3261_RS13225) and (BN3261_RS13220 or BN3261_RS13150) and BN3261_RS13205

52. trehalose transport via PEP:Pyr PTS (TREpts), EC 2.7.1.69
   Phosphoenolpyruvate [cytosol] + Trehalose [extracellular space] → Pyruvate [cytosol] + alpha,alpha-Trehalose 6-phosphate [cytosol]
   Genes: (BN3261_RS04565 or BN3261_RS11755) and BN3261_RS14650 and BN3261_RS14650 and unknown gene

53. thiosulfate transport via ABC system (TSULabc), EC 3.6.3.25
   ATP [cytosol] + H2O [cytosol] + thiosulfate(2-) [extracellular space] → ADP [cytosol] + H+ [cytosol] + phosphate [cytosol] + thiosulfate(2-) [cytosol]
   Genes: BN3261_RS13150 or BN3261_RS13220 or BN3261_RS13205

54. L-tyrosine reversible transport via proton symport (TYRt2r)
   H+ [extracellular space] + L-tyrosine [extracellular space] ⇌ H+ [cytosol] + L-tyrosine [cytosol]

55. L-valine transport via ABC system (VALabc)
   ATP [cytosol] + H2O [cytosol] + L-valine [extracellular space] → ADP [cytosol] + H+ [cytosol] + phosphate [cytosol] + L-valine [cytosol]
   Genes: BN3261_RS16005 or BN3261_RS15985 or BN3261_RS15995 or BN3261_RS16000 or BN3261_RS15990

56. L-valine reversible transport via proton symport (VALt2r)
   H+ [extracellular space] + L-valine [extracellular space] ⇌ H+ [cytosol] + L-valine [cytosol]
   Genes: BN3261_RS14095

57. D-xylose transport via ABC system (XYLabc)
   ATP [cytosol] + H2O [cytosol] + aldehydo-D-xylose [extracellular space] → ADP [cytosol] + H+ [cytosol] + phosphate [cytosol] + aldehydo-D-xylose [cytosol]
   Genes: BN3261_RS16345 and unknown genes

58. zinc transport via ABC system (ZNabc), EC 3.6.3.5
   ATP [cytosol] + H2O [cytosol] + Zinc [extracellular space] → Zinc [cytosol] + ADP [cytosol] + H+ [cytosol] + phosphate [cytosol]
   Genes: BN3261_RS14120 and BN3261_RS14125 and BN3261_RS14115

59. Copper transport via ABC system (Cuabc), EC 3.6.3.4
   Cu2+ [extracellular space] + ATP [cytosol] + H2O [cytosol] → Cu2+ [cytosol] + ADP [cytosol] + H+ [cytosol] + phosphate [cytosol]
   Genes: BN3261_RS09460 or BN3261_RS02765 or BN3261_RS06060

60. Copper export via ATPase (Cut1), EC 3.6.3, 3.6.3.4
   ATP [cytosol] + Cu2+ [cytosol] + H2O [cytosol] → ADP [cytosol] + Cu2+ [extracellular space] + H+ [cytosol] + phosphate [cytosol]
   Genes: BN3261_RS02765 or BN3261_RS09460 or BN3261_RS06060

61. magnesium transport via ABC system (MG2abc), EC 3.6.3.2
   ATP [cytosol] + H2O [cytosol] + magnesium [extracellular space] → magnesium [cytosol] + ADP [cytosol] + H+ [cytosol] + phosphate [cytosol]

62. magnesium transport in/out via permease (no H+) (MGt5)
   magnesium [cytosol] ⇌ magnesium [extracellular space]
   Genes: BN3261_RS07650

Genes: BN3261_RS14240, BN3261_RS11755, BN3261_RS04565, BN3261_RS16715, BN3261_RS16725, BN3261_RS16720, BN3261_RS14235, BN3261_RS00520, BN3261_RS02840, BN3261_RS02845, BN3261_RS01620, BN3261_RS00515, BN3261_RS15780, BN3261_RS01625, BN3261_RS02850, BN3261_RS00510, BN3261_RS09475, BN3261_RS16350, BN3261_RS16355, BN3261_RS16360, BN3261_RS02765, BN3261_RS09460, BN3261_RS06060, BN3261_RS07650, BN3261_RS04765, BN3261_RS03690, BN3261_RS16600, BN3261_RS16405, BN3261_RS15740, BN3261_RS01690, BN3261_RS05055, BN3261_RS08900, BN3261_RS11910, BN3261_RS09815, BN3261_RS11915, BN3261_RS09825, BN3261_RS11920, BN3261_RS12495, BN3261_RS10550, BN3261_RS05355, BN3261_RS10585, BN3261_RS05345, BN3261_RS05350, BN3261_RS17310, BN3261_RS12500, BN3261_RS10555, BN3261_RS10580, BN3261_RS10560, BN3261_RS05335, BN3261_RS05960, BN3261_RS02630, BN3261_RS16005, BN3261_RS15985, BN3261_RS15995, BN3261_RS16000, BN3261_RS15990, BN3261_RS14095, BN3261_RS15775, BN3261_RS02480, BN3261_RS02485, BN3261_RS11265, BN3261_RS11270, BN3261_RS17345, BN3261_RS09505, BN3261_RS11555, BN3261_RS14930, BN3261_RS14925, BN3261_RS14915, BN3261_RS14920, BN3261_RS11785, BN3261_RS11770, BN3261_RS11780, BN3261_RS11760, BN3261_RS11765, BN3261_RS11790, BN3261_RS11775, BN3261_RS09060, BN3261_RS09020, BN3261_RS09025, BN3261_RS12225, BN3261_RS12985, BN3261_RS13215, BN3261_RS13210, BN3261_RS13225, BN3261_RS13220, BN3261_RS13150, BN3261_RS13205, BN3261_RS14650, BN3261_RS16345, BN3261_RS14120, BN3261_RS14125, BN3261_RS14115